L-leucine biosynthesis in an organism or community that the file does not name
Subsystem of filtered-Reactions.tbl (DriesClose/Validation-PaRMMoSaHN), a genome-scale metabolic model of an organism or community that the file does not name. It holds 10 reactions and 5 genes.

1. (2R,3S)-3-methylmalate:NAD+ oxidoreductase (rxn00735_c0), EC 1.1.1.85
   NAD + D-erythro-3-Methylmalate -> CO2 + NADH + 2-Oxobutyrate  (cytosol)
   Genes: MAHDIM_06870

2. L-Leucine:2-oxoglutarate aminotransferase (rxn00806_c0), EC 2.6.1.42
   2-Oxoglutarate + L-Leucine <-> L-Glutamate + 4MOP  (cytosol)
   Genes: MAHDIM_07335

3. L-Valine:2-oxoglutarate aminotransferase (rxn00903_c0), EC 2.6.1.42
   2-Oxoglutarate + L-Valine <-> L-Glutamate + 3-Methyl-2-oxobutanoate  (cytosol)
   Genes: MAHDIM_07335

4. L-Isoleucine:2-oxoglutarate aminotransferase (rxn01575_c0), EC 2.6.1.42
   2-Oxoglutarate + L-Isoleucine <-> L-Glutamate + 3MOP  (cytosol)
   Genes: MAHDIM_07335

5. acetyl-CoA:3-methyl-2-oxobutanoate C-acetyltransferase (thioester-hydrolysing, carboxymethyl-forming) (rxn00902_c0), EC 2.3.3.13, 4.1.3.12
   H2O + Acetyl-CoA + 3-Methyl-2-oxobutanoate -> H+ + CoA + 2-Isopropylmalate  (cytosol)
   Genes: MAHDIM_06865

6. 2-Isopropylmalate hydro-lyase (rxn02789_c0), EC 4.2.1.33
   2-Isopropylmalate <-> H2O + 2-Isopropylmaleate  (cytosol)
   Genes: MAHDIM_06875 and MAHDIM_06880

7. 3-Isopropylmalate hydro-lyase (rxn02811_c0), EC 4.2.1.33
   3-Isopropylmalate <-> H2O + 2-Isopropylmaleate  (cytosol)
   Genes: MAHDIM_06875 and MAHDIM_06880

8. 3-isopropylmalate dehydratase (rxn12193_c0), EC 4.2.1.33
   2-Isopropylmalate <-> 3-Isopropylmalate  (cytosol)
   Genes: MAHDIM_06875 and MAHDIM_06880

9. 3-Isopropylmalate:NAD+ oxidoreductase (rxn03062_c0), EC 1.1.1.85
   NAD + 3-Isopropylmalate <-> H+ + NADH + 2-isopropyl-3-oxosuccinate  (cytosol)
   Genes: MAHDIM_06870

10. 3-isopropylmalate dehydrogenase (rxn11245_c0), EC 1.1.1.85
   NAD + 3-Isopropylmalate -> CO2 + NADH + 4MOP  (cytosol)
   Genes: MAHDIM_06870

Genes: MAHDIM_06870, MAHDIM_07335, MAHDIM_06865, MAHDIM_06875, MAHDIM_06880